One subsystem of YT_bin_6_pep (JianfengLiu1/Biohydrogen_GEMs_iMeta), a genome-scale metabolic model of an organism or community that the file does not name: 8 reactions and 2 genes.
The model file names no subsystems; reactions are grouped by the subsystem or pathway that their identifiers have in BiGG, VMH, KEGG or MetaCyc, so a group may be only a fragment of its pathway.

reaction | equation | compartment | EC | gene rule | PMID
Acetyl-CoA C-acetyltransferase | 2 Acetyl-CoA ⇌ Acetoacetyl-CoA + Coenzyme A | cytosol | 2.3.1.9 | - | -
3-hydroxyacyl-CoA dehydrogenase (acetoacetyl-CoA) | Acetoacetyl-CoA + H+ + Nicotinamide adenine dinucleotide - reduced ⇌ (S)-3-Hydroxybutanoyl-CoA + Nicotinamide adenine dinucleotide | cytosol | 1.1.1.35 | - | -
Acetyl-CoA C-acyltransferase (butanoyl-CoA) (r) | Acetyl-CoA + Butanoyl-CoA ⇌ 3-Oxohexanoyl-CoA + Coenzyme A | cytosol | 2.3.1.16, 2.3.1.9 | - | -
3-hydroxyacyl-CoA dehydrogenase (3-oxohexanoyl-CoA) | 3-Oxohexanoyl-CoA + H+ + Nicotinamide adenine dinucleotide - reduced ⇌ (S)-3-Hydroxyhexanoyl-CoA + Nicotinamide adenine dinucleotide | cytosol | 1.1.1.211, 1.1.1.35 | - | -
3-hydroxyacyl-CoA dehydratase (3-hydroxyhexanoyl-CoA) | (S)-3-Hydroxyhexanoyl-CoA ⇌ H2O + Trans-Hex-2-enoyl-CoA | cytosol | 4.2.1.17, 4.2.1.74 | - | -
Acetyl-CoA carboxylase | Acetyl-CoA + ATP + Bicarbonate → ADP + H+ + Malonyl CoA + Phosphate | cytosol | 6.4.1.2 | YT_bin_6_GM000394 or (YT_bin_6_GM000281 and YT_bin_6_GM000394) | -
3-hydroxyacyl-CoA dehydrogenase (3-oxotetradecanoyl-CoA) | 3-Oxotetradecanoyl-CoA + H+ + Nicotinamide adenine dinucleotide - reduced ⇌ (S)-3-Hydroxytetradecanoyl-CoA + Nicotinamide adenine dinucleotide | cytosol | 1.1.1.211, 1.1.1.35 | - | -
3-hydroxyacyl-CoA dehydratase (3-hydroxytetradecanoyl-CoA) | (S)-3-Hydroxytetradecanoyl-CoA ⇌ H2O + Trans-Tetradec-2-enoyl-CoA | cytosol | 4.2.1.17, 4.2.1.74 | - | -

Subsystem: Membrane Lipid Metabolism